Phenylalanine, tyrosine and tryptophan biosynthesis in an organism or community that the file does not name
Subsystem of S32_minglc_871_04-11-2021 (andreas-wagner-uzh/community-assembly-2022), a genome-scale metabolic model of an organism or community that the file does not name. It holds 4 reactions.
The model file names no subsystems; reactions are grouped by the subsystem or pathway that their identifiers have in BiGG, VMH, KEGG or MetaCyc, so a group may be only a fragment of its pathway.

1. L-arogenate:2-oxoglutarate aminotransferase (R07276)
   2-Oxoglutarate + Pretyrosine <-> L-Glutamate + pphn  (cytosol)

2. L-Arogenate hydro-lyase (decarboxylating) (R00691)
   Pretyrosine -> H2O + CO2 + L-Phenylalanine  (cytosol)

3. L-arogenate:NAD+ oxidoreductase (R00733)
   NADP + Pretyrosine -> NADPH + CO2 + H+ + L-Tyrosine  (cytosol)

4. shikimate:NAD+ 3-oxidoreductase (R06847)
   NAD + skm <-> NADH + H+ + 3dhsk  (cytosol)